# Metabolic pathways - Novosphingobium humi (part 4 of 9)
KEGG pathway nhum01100
Organism: Novosphingobium humi (Prokaryotes > Bacteria > Alphaproteobacteria > Novosphingobium)
Derived from the reference map by orthology, which does not show that the pathway is active here.
Only part of this genome's gene assignments is listed here.

## Cobalamin biosynthesis, anaerobic, uroporphyrinogen III => sirohydrochlorin => cobyrinate a,c-diamide (module M00924, partly present)
Step 4: Cobalt-sirohydrochlorin <=> Cobalt-factor III. Cobalt-sirohydrochlorin + S-Adenosyl-L-methionine <=> Cobalt-factor III + S-Adenosyl-L-homocysteine (R05808, EC 2.1.1.151). Catalysed by precorrin-2/cobalt-factor-2 C20-methyltransferase: cobI.
Step 5: Cobalt-factor III <=> Cobalt-precorrin 4. S-Adenosyl-L-methionine + Cobalt-factor III + Reduced acceptor <=> S-Adenosyl-L-homocysteine + Cobalt-precorrin 4 + Acceptor (R11580, EC 2.1.1.272). Catalysed by precorrin-3B C17-methyltransferase / cobalt-factor III methyltransferase: cobJ.
Step 6: Cobalt-precorrin 4 <=> Cobalt-precorrin 5A. Cobalt-precorrin 4 + S-Adenosyl-L-methionine <=> Cobalt-precorrin 5A + S-Adenosyl-L-homocysteine (R05810, EC 2.1.1.271). Catalysed by precorrin-4/cobalt-precorrin-4 C11-methyltransferase: cobM.
Step 7: Cobalt-precorrin 5A <=> Cobalt-precorrin 5B. Cobalt-precorrin 5A + H2O <=> Cobalt-precorrin 5B + Acetaldehyde (R07772, EC 3.7.1.12). Catalysed by cobalt-precorrin 5A hydrolase: PQ457_20190.
Step 8: Cobalt-precorrin 5B <=> Cobalt-precorrin 6. Reaction R07773.
Step 9: Cobalt-precorrin 6 <=> Cobalt-dihydro-precorrin 6. Cobalt-precorrin 6 + NADH + H+ <=> Cobalt-dihydro-precorrin 6 + NAD+ (R05812, EC 1.3.1.106). Catalysed by precorrin-6A/cobalt-precorrin-6A reductase: PQ457_20180.
Step 10: Cobalt-dihydro-precorrin 6 <=> Cobalt-precorrin 7. Cobalt-dihydro-precorrin 6 + S-Adenosyl-L-methionine <=> Cobalt-precorrin 7 + S-Adenosyl-L-homocysteine + CO2 (R07774, EC 2.1.1.196). Catalysed by precorrin-6B C5,15-methyltransferase / cobalt-precorrin-6B C5,C15-methyltransferase: cbiE.
Step 11: Cobalt-precorrin 7 <=> Cobalt-precorrin 8. Cobalt-precorrin 7 + S-Adenosyl-L-methionine <=> Cobalt-precorrin 8 + S-Adenosyl-L-homocysteine (R07775, EC 2.1.1.289). Catalysed by precorrin-6B C5,15-methyltransferase / cobalt-precorrin-6B C5,C15-methyltransferase: cbiE.
Step 12: Cobalt-precorrin 8 <=> Cobyrinate (R05814, EC 5.4.99.60). Catalysed by precorrin-8X/cobalt-precorrin-8 methylmutase: PQ457_20165.
Step 13: Cobyrinate <=> Cob(II)yrinate a,c diamide. Cobyrinate + 2 L-Glutamine + 2 ATP + 2 H2O <=> Cob(II)yrinate a,c diamide + 2 L-Glutamate + 2 ADP + 2 Orthophosphate (R05815, EC 6.3.5.11). Catalysed by cobyrinic acid a,c-diamide synthase: PQ457_20200.

## Pentose phosphate pathway (Pentose phosphate cycle) (module M00004, partly present)
Step 1: beta-D-Glucose 6-phosphate <=> D-Glucono-1,5-lactone 6-phosphate. beta-D-Glucose 6-phosphate + NADP+ <=> D-Glucono-1,5-lactone 6-phosphate + NADPH + H+ (R02736, EC 1.1.1.363, 1.1.1.49). Catalysed by glucose-6-phosphate 1-dehydrogenase: zwf (PQ457_14275). Alternatively: beta-D-Glucose 6-phosphate + NAD+ <=> D-Glucono-1,5-lactone 6-phosphate + NADH + H+ (R10907, EC 1.1.1.363). Catalysed by glucose-6-phosphate 1-dehydrogenase: zwf.
Step 2: D-Glucono-1,5-lactone 6-phosphate <=> 6-Phospho-D-gluconate. Reaction R02035.
Step 3: 6-Phospho-D-gluconate <=> D-Ribulose 5-phosphate. Reaction R01528 or R10221.
Step 4: D-Ribulose 5-phosphate <=> D-Xylulose 5-phosphate. Reaction R01529 (rpe), as in step 4 of module M00007.
Step 5: From the product of step 3: D-Ribulose 5-phosphate <=> D-Ribose 5-phosphate. Reaction R01056 (rpiB), as in step 5 of module M00007.
Step 6: D-Ribose 5-phosphate + D-Xylulose 5-phosphate <=> Sedoheptulose 7-phosphate + D-Glyceraldehyde 3-phosphate. Reaction R01641 (tkt), as in step 3 of module M00007.
Step 7: Sedoheptulose 7-phosphate + D-Glyceraldehyde 3-phosphate <=> D-Erythrose 4-phosphate + D-Fructose 6-phosphate. Reaction R08575 (fsa), as in step 2 of module M00007.
Step 8: D-Erythrose 4-phosphate + D-Xylulose 5-phosphate <=> D-Fructose 6-phosphate + D-Glyceraldehyde 3-phosphate. Reaction R01067 (tkt), as in step 1 of module M00007.
Step 9: D-Fructose 6-phosphate <=> alpha-D-Glucose 6-phosphate. alpha-D-Glucose 6-phosphate <=> D-Fructose 6-phosphate (R13199, EC 5.3.1.9). Catalysed by glucose-6-phosphate isomerase: pgi (PQ457_12175).
Step 10: alpha-D-Glucose 6-phosphate <=> beta-D-Glucose 6-phosphate (R02739, EC 5.3.1.9). Catalysed by glucose-6-phosphate isomerase: pgi.

## Glycolysis (Embden-Meyerhof pathway), glucose => pyruvate (module M00001, partly present)
Step 1: alpha-D-Glucose <=> alpha-D-Glucose 6-phosphate. Reaction R01786 or R02189 or R09085.
Step 2: alpha-D-Glucose 6-phosphate <=> D-Fructose 6-phosphate. Reaction R13199 (pgi), as in step 9 of module M00004.
Step 3: D-Fructose 6-phosphate <=> D-Fructose 1,6-bisphosphate. ATP + D-Fructose 6-phosphate <=> ADP + D-Fructose 1,6-bisphosphate (R00756, EC 2.7.1.11). Catalysed by 6-phosphofructokinase 2: PQ457_00630.
Step 4: D-Fructose 1,6-bisphosphate <=> Glycerone phosphate + D-Glyceraldehyde 3-phosphate. Reaction R01068 (PQ457_06065), as in step 7 of module M00003.
Step 5: Glycerone phosphate <=> D-Glyceraldehyde 3-phosphate. Reaction R01015 (tpiA), as in step 6 of module M00003.
Step 6: D-Glyceraldehyde 3-phosphate <=> 3-Phospho-D-glyceroyl phosphate. Reaction R01061 (gap), as in step 5 of module M00003.
Step 7: 3-Phospho-D-glyceroyl phosphate <=> 3-Phospho-D-glycerate. Reaction R01512 (PQ457_06060), as in step 4 of module M00003.
Step 8: 3-Phospho-D-glycerate <=> 2-Phospho-D-glycerate. Reaction R01518 (gpmA), as in step 3 of module M00003.
Step 9: 2-Phospho-D-glycerate <=> Phosphoenolpyruvate. Reaction R00658 (eno), as in step 2 of module M00003.
Step 10: Phosphoenolpyruvate <=> Pyruvate. ATP + Pyruvate <=> ADP + Phosphoenolpyruvate (R00200, EC 2.7.1.40). Catalysed by pyruvate kinase: pyk (PQ457_14875).

## Methionine biosynthesis, aspartate => homoserine => methionine (module M00017, partly present)
Step 1: L-Aspartate <=> 4-Phospho-L-aspartate. Reaction R00480 (PQ457_02640), as in step 1 of module M00016.
Step 2: 4-Phospho-L-aspartate <=> L-Aspartate 4-semialdehyde. Reaction R02291 (PQ457_10540), as in step 2 of module M00016.
Step 3: L-Aspartate 4-semialdehyde <=> L-Homoserine. Reaction R01773 (PQ457_01235), as in step 3 of module M00018. Alternatively: Reaction R01775 (PQ457_01235), as in step 3 of module M00018.
Step 4: L-Homoserine <=> O-Succinyl-L-homoserine. Succinyl-CoA + L-Homoserine <=> CoA + O-Succinyl-L-homoserine (R01777, EC 2.3.1.46). Catalysed by homoserine O-acetyltransferase/O-succinyltransferase: PQ457_12565.
Step 5: O-Succinyl-L-homoserine <=> L-Cystathionine. Reaction R03260.
Step 6: From the product of step 3: L-Homoserine <=> O-Phospho-L-homoserine. Reaction R01771 (thrB), as in step 4 of module M00018.
Step 7: O-Phospho-L-homoserine <=> L-Cystathionine. Reaction R13363.
Step 8: L-Cystathionine <=> L-Homocysteine. L-Cystathionine + H2O <=> L-Homocysteine + Ammonia + Pyruvate (R01286, EC 4.4.1.13). Catalysed by cysteine-S-conjugate beta-lyase: metC (PQ457_03750).
Step 9: L-Homocysteine <=> L-Methionine. 5-Methyltetrahydrofolate + L-Homocysteine <=> Tetrahydrofolate + L-Methionine (R00946, EC 2.1.1.13). Catalysed by 5-methyltetrahydrofolate--homocysteine methyltransferase: PQ457_14995, metH (PQ457_15000). Alternatively: 5-Methyltetrahydropteroyltri-L-glutamate + L-Homocysteine <=> Tetrahydropteroyltri-L-glutamate + L-Methionine (R04405, EC 2.1.1.14). Catalysed by 5-methyltetrahydropteroyltriglutamate--homocysteine methyltransferase: PQ457_12505.

## Cobalamin biosynthesis, cobyrinate a,c-diamide => cobalamin (module M00122, partly present)
Step 1: Cob(II)yrinate a,c diamide <=> Adenosyl cobyrinate a,c diamide. 2 ATP + 2 Cob(II)yrinate a,c diamide + [Reduced NADPH---hemoprotein reductase] <=> 2 Triphosphate + 2 Adenosyl cobyrinate a,c diamide + [Oxidized NADPH---hemoprotein reductase] (R12184, EC 2.5.1.17). Catalysed by cob(I)alamin adenosyltransferase: PQ457_01565; cob(I)alamin adenosyltransferase: cobO (PQ457_20210).
Step 2: Adenosyl cobyrinate a,c diamide <=> Adenosyl cobyrinate hexaamide. Adenosyl cobyrinate a,c diamide + 4 L-Glutamine + 4 ATP + 4 H2O <=> Adenosyl cobyrinate hexaamide + 4 L-Glutamate + 4 Orthophosphate + 4 ADP (R05225, EC 6.3.5.10). Catalysed by adenosylcobyric acid synthase: PQ457_16230.
Step 3: Adenosyl cobyrinate hexaamide <=> Adenosyl cobinamide. ATP + Adenosyl cobyrinate hexaamide + (R)-1-Aminopropan-2-ol <=> ADP + Orthophosphate + Adenosyl cobinamide (R07302, EC 6.3.1.10). Catalysed by adenosylcobinamide-phosphate synthase: cbiB (PQ457_16225).
Step 4: Adenosyl cobinamide <=> Adenosyl cobinamide phosphate. Adenosyl cobinamide + ATP <=> Adenosyl cobinamide phosphate + ADP (R05221, EC 2.7.1.156). Catalysed by adenosylcobinamide kinase / adenosylcobinamide-phosphate guanylyltransferase: cobU (PQ457_16235). Alternatively: Adenosyl cobinamide + GTP <=> Adenosyl cobinamide phosphate + GDP (R06558, EC 2.7.1.156). Catalysed by adenosylcobinamide kinase / adenosylcobinamide-phosphate guanylyltransferase: cobU.
  Alternative to steps 3-4: Adenosyl cobyrinate hexaamide <=> Adenosyl cobinamide phosphate. Adenosyl cobyrinate hexaamide + D-1-Aminopropan-2-ol O-phosphate + ATP <=> Adenosyl cobinamide phosphate + ADP + Orthophosphate (R06529, EC 6.3.1.10). Catalysed by adenosylcobinamide-phosphate synthase: cbiB.
Step 5: Adenosyl cobinamide phosphate <=> Adenosine-GDP-cobinamide. Adenosyl cobinamide phosphate + GTP <=> Adenosine-GDP-cobinamide + Diphosphate (R05222, EC 2.7.7.62). Catalysed by adenosylcobinamide kinase / adenosylcobinamide-phosphate guanylyltransferase: cobU.
Step 6: New starting compound: Dimethylbenzimidazole <=> N1-(5-Phospho-alpha-D-ribosyl)-5,6-dimethylbenzimidazole. Nicotinate D-ribonucleotide + Dimethylbenzimidazole <=> Nicotinate + N1-(5-Phospho-alpha-D-ribosyl)-5,6-dimethylbenzimidazole + H+ (R04148, EC 2.4.2.21). Catalysed by nicotinate-nucleotide--dimethylbenzimidazole phosphoribosyltransferase: cobT (PQ457_16205).
Step 7: N1-(5-Phospho-alpha-D-ribosyl)-5,6-dimethylbenzimidazole <=> alpha-Ribazole. N1-(5-Phospho-alpha-D-ribosyl)-5,6-dimethylbenzimidazole + H2O <=> alpha-Ribazole + Orthophosphate (R04594, EC 3.1.3.73). Catalysed by alpha-ribazole phosphatase: PQ457_16210.
Step 8: Adenosine-GDP-cobinamide + alpha-Ribazole <=> Cobamide coenzyme. Reaction R05223.

## Catechol meta-cleavage, catechol => acetyl-CoA / 4-methylcatechol => propanoyl-CoA (module M00569, partly present)
Step 1: Catechol <=> 2-Hydroxymuconate semialdehyde. Reaction R00816.
Step 2: 2-Hydroxymuconate semialdehyde <=> 2-Hydroxymuconate. 2-Hydroxymuconate semialdehyde + NAD+ + H2O <=> 2-Hydroxymuconate + NADH + H+ (R02762, EC 1.2.1.85). Catalysed by aminomuconate-semialdehyde/2-hydroxymuconate-6-semialdehyde dehydrogenase: PQ457_19230.
Step 3: 2-Hydroxymuconate <=> gamma-Oxalocrotonate (R03966, EC 5.3.2.6). Catalysed by 4-oxalocrotonate tautomerase: PQ457_19255.
Step 4: gamma-Oxalocrotonate <=> 2-Hydroxy-2,4-pentadienoate. gamma-Oxalocrotonate <=> 2-Hydroxy-2,4-pentadienoate + CO2 (R02602, EC 4.1.1.77). Catalysed by 2-oxo-3-hexenedioate decarboxylase: PQ457_19220.
Step 5: 2-Hydroxy-2,4-pentadienoate <=> 4-Hydroxy-2-oxopentanoate. Reaction R02601 (PQ457_19225, PQ457_20605), as in step 7 of module M00545.
Step 6: 4-Hydroxy-2-oxopentanoate <=> Pyruvate + Acetaldehyde. Reaction R00750 (dmpG), as in step 8 of module M00545.
Step 7: Acetaldehyde <=> Acetyl-CoA. Reaction R00228 (PQ457_19190, PQ457_20600), as in step 9 of module M00545.
Step 8: New starting compound: 4-Methylcatechol <=> 2-Hydroxy-5-methyl-cis,cis-muconic semialdehyde. Reaction R05295.
Step 9: 2-Hydroxy-5-methyl-cis,cis-muconic semialdehyde <=> 2-Hydroxy-5-methyl-cis,cis-muconate. 2-Hydroxy-5-methyl-cis,cis-muconic semialdehyde + NAD+ + H2O <=> 2-Hydroxy-5-methyl-cis,cis-muconate + NADH + H+ (R05353, EC 1.2.1.85). Catalysed by aminomuconate-semialdehyde/2-hydroxymuconate-6-semialdehyde dehydrogenase: PQ457_19230.
Step 10: 2-Hydroxy-5-methyl-cis,cis-muconate <=> 2-Oxo-5-methyl-cis-muconate (R05389, EC 5.3.2.6). Catalysed by 4-oxalocrotonate tautomerase: PQ457_19255.
Step 11: 2-Oxo-5-methyl-cis-muconate <=> 2-Hydroxy-cis-hex-2,4-dienoate. 2-Oxo-5-methyl-cis-muconate <=> 2-Hydroxy-cis-hex-2,4-dienoate + CO2 (R05374, EC 4.1.1.77). Catalysed by 2-oxo-3-hexenedioate decarboxylase: PQ457_19220.
Step 12: 2-Hydroxy-cis-hex-2,4-dienoate <=> 4-Hydroxy-2-oxohexanoic acid. Reaction R05864.
Step 13: 4-Hydroxy-2-oxohexanoic acid <=> Pyruvate + Propanal. Reaction R05298.
Step 14: Propanal <=> Propanoyl-CoA. Reaction R09097.

## Riboflavin biosynthesis, plants and bacteria, GTP => riboflavin/FMN/FAD (module M00125, partly present)
Step 1: GTP <=> 2,5-Diamino-6-(5-phospho-D-ribosylamino)pyrimidin-4(3H)-one. GTP + 4 H2O <=> Formate + 2,5-Diamino-6-(5-phospho-D-ribosylamino)pyrimidin-4(3H)-one + 2 Orthophosphate (R00425, EC 3.5.4.25). Catalysed by GTP cyclohydrolase II: ribA (PQ457_15080); 3,4-dihydroxy 2-butanone 4-phosphate synthase / GTP cyclohydrolase II: ribB (PQ457_05465), PQ457_18045.
Step 2: 2,5-Diamino-6-(5-phospho-D-ribosylamino)pyrimidin-4(3H)-one <=> 5-Amino-6-(5'-phosphoribosylamino)uracil. 2,5-Diamino-6-(5-phospho-D-ribosylamino)pyrimidin-4(3H)-one + H2O <=> 5-Amino-6-(5'-phosphoribosylamino)uracil + Ammonia (R03459, EC 3.5.4.26). Catalysed by diaminohydroxyphosphoribosylaminopyrimidine deaminase / 5-amino-6-(5-phosphoribosylamino)uracil reductase: ribD (PQ457_00800).
Step 3: 5-Amino-6-(5'-phosphoribosylamino)uracil <=> 5-Amino-6-(5'-phospho-D-ribitylamino)uracil. 5-Amino-6-(5'-phospho-D-ribitylamino)uracil + NADP+ <=> 5-Amino-6-(5'-phosphoribosylamino)uracil + NADPH + H+ (R03458, EC 1.1.1.193). Catalysed by diaminohydroxyphosphoribosylaminopyrimidine deaminase / 5-amino-6-(5-phosphoribosylamino)uracil reductase: ribD.
Step 4: 5-Amino-6-(5'-phospho-D-ribitylamino)uracil <=> 5-Amino-6-(1-D-ribitylamino)uracil. Reaction R07280.
Step 5: New starting compound: D-Ribulose 5-phosphate <=> L-3,4-Dihydroxybutan-2-one 4-phosphate. D-Ribulose 5-phosphate <=> L-3,4-Dihydroxybutan-2-one 4-phosphate + Formate (R07281, EC 4.1.99.12). Catalysed by 3,4-dihydroxy 2-butanone 4-phosphate synthase / GTP cyclohydrolase II: ribB, PQ457_18045.
Step 6: 5-Amino-6-(1-D-ribitylamino)uracil + L-3,4-Dihydroxybutan-2-one 4-phosphate <=> 6,7-Dimethyl-8-(D-ribityl)lumazine. 5-Amino-6-(1-D-ribitylamino)uracil + L-3,4-Dihydroxybutan-2-one 4-phosphate <=> 6,7-Dimethyl-8-(D-ribityl)lumazine + 2 H2O + Orthophosphate (R04457, EC 2.5.1.78). Catalysed by 6,7-dimethyl-8-ribityllumazine synthase: ribH (PQ457_05460).
Step 7: 6,7-Dimethyl-8-(D-ribityl)lumazine <=> Riboflavin. 2 6,7-Dimethyl-8-(D-ribityl)lumazine <=> Riboflavin + 5-Amino-6-(1-D-ribitylamino)uracil (R00066, EC 2.5.1.9). Catalysed by riboflavin synthase: PQ457_00795.
Step 8: Riboflavin <=> FMN. ATP + Riboflavin <=> ADP + FMN (R00549, EC 2.7.1.26). Catalysed by riboflavin kinase / FMN adenylyltransferase: PQ457_15955.
Step 9: FMN <=> FAD. ATP + FMN <=> Diphosphate + FAD (R00161, EC 2.7.7.2). Catalysed by riboflavin kinase / FMN adenylyltransferase: PQ457_15955.

## Leucine degradation, leucine => acetoacetate + acetyl-CoA (module M00036, partly present)
Step 1: L-Leucine <=> 4-Methyl-2-oxopentanoate. L-Leucine + 2-Oxoglutarate <=> 4-Methyl-2-oxopentanoate + L-Glutamate (R01090, EC 2.6.1.42). Catalysed by branched-chain amino acid aminotransferase: PQ457_09290.
Step 2: 4-Methyl-2-oxopentanoate + Enzyme N6-(lipoyl)lysine => [Dihydrolipoyllysine-residue (2-methylpropanoyl)transferase] S-(3-methylbutanoyl)dihydrolipoyllysine. 4-Methyl-2-oxopentanoate + Thiamin diphosphate <=> 3-Methyl-1-hydroxybutyl-ThPP + CO2 (R07601, EC 1.2.4.4). Catalysed by 2-oxoisovalerate dehydrogenase E1 component subunit alpha: PQ457_21035; 2-oxoisovalerate dehydrogenase E1 component subunit beta: PQ457_21030. Then: 3-Methyl-1-hydroxybutyl-ThPP + Enzyme N6-(lipoyl)lysine <=> [Dihydrolipoyllysine-residue (2-methylpropanoyl)transferase] S-(3-methylbutanoyl)dihydrolipoyllysine + Thiamin diphosphate (R07602, EC 1.2.4.4). Catalysed by 2-oxoisovalerate dehydrogenase E1 component subunit alpha: PQ457_21035; 2-oxoisovalerate dehydrogenase E1 component subunit beta: PQ457_21030.
Step 3: [Dihydrolipoyllysine-residue (2-methylpropanoyl)transferase] S-(3-methylbutanoyl)dihydrolipoyllysine <=> 3-Methylbutanoyl-CoA + Enzyme N6-(dihydrolipoyl)lysine. 3-Methylbutanoyl-CoA + Enzyme N6-(dihydrolipoyl)lysine <=> CoA + [Dihydrolipoyllysine-residue (2-methylpropanoyl)transferase] S-(3-methylbutanoyl)dihydrolipoyllysine (R04097, EC 2.3.1.168). Catalysed by 2-oxoisovalerate dehydrogenase E2 component (dihydrolipoyl transacylase): PQ457_21025.
Step 4: Enzyme N6-(dihydrolipoyl)lysine <=> Enzyme N6-(lipoyl)lysine. Reaction R07618 (lpdA), as in step 6 of module M00009.
Step 5: From the product of step 3: 3-Methylbutanoyl-CoA <=> 3-Methylcrotonyl-CoA. 3-Methylbutanoyl-CoA + FAD <=> 3-Methylcrotonyl-CoA + FADH2 (R04095, EC 1.3.8.4, 1.3.8.7). Catalysed by acyl-CoA dehydrogenase: PQ457_22005; isovaleryl-CoA dehydrogenase: PQ457_21060.
Step 6: 3-Methylcrotonyl-CoA <=> 3-Methylglutaconyl-CoA. ATP + 3-Methylcrotonyl-CoA + HCO3- <=> ADP + Orthophosphate + 3-Methylglutaconyl-CoA (R04138, EC 6.4.1.4). Catalysed by 3-methylcrotonyl-CoA carboxylase alpha subunit: PQ457_21050; 3-methylcrotonyl-CoA carboxylase beta subunit: PQ457_21055.
Step 7: 3-Methylglutaconyl-CoA <=> (S)-3-Hydroxy-3-methylglutaryl-CoA. Reaction R02085.
Step 8: (S)-3-Hydroxy-3-methylglutaryl-CoA <=> Acetoacetate. (S)-3-Hydroxy-3-methylglutaryl-CoA <=> Acetyl-CoA + Acetoacetate (R01360, EC 4.1.3.4). Catalysed by hydroxymethylglutaryl-CoA lyase: PQ457_16695.

## C5 isoprenoid biosynthesis, non-mevalonate pathway (module M00096, partly present)
Step 1: D-Glyceraldehyde 3-phosphate + Pyruvate <=> 1-Deoxy-D-xylulose 5-phosphate. Pyruvate + D-Glyceraldehyde 3-phosphate <=> 1-Deoxy-D-xylulose 5-phosphate + CO2 (R05636, EC 2.2.1.7). Catalysed by 1-deoxy-D-xylulose-5-phosphate synthase: dxs (PQ457_14440).
Step 2: 1-Deoxy-D-xylulose 5-phosphate <=> 2-C-Methyl-D-erythritol 4-phosphate. 2-C-Methyl-D-erythritol 4-phosphate + NADP+ <=> 1-Deoxy-D-xylulose 5-phosphate + NADPH + H+ (R05688, EC 1.1.1.267). Catalysed by 1-deoxy-D-xylulose-5-phosphate reductoisomerase: PQ457_05890.
Step 3: 2-C-Methyl-D-erythritol 4-phosphate <=> 4-(Cytidine 5'-diphospho)-2-C-methyl-D-erythritol. 2-C-Methyl-D-erythritol 4-phosphate + CTP <=> 4-(Cytidine 5'-diphospho)-2-C-methyl-D-erythritol + Diphosphate (R05633, EC 2.7.7.60). Catalysed by 2-C-methyl-D-erythritol 4-phosphate cytidylyltransferase / 2-C-methyl-D-erythritol 2,4-cyclodiphosphate synthase: PQ457_07600.
Step 4: 4-(Cytidine 5'-diphospho)-2-C-methyl-D-erythritol <=> 2-Phospho-4-(cytidine 5'-diphospho)-2-C-methyl-D-erythritol. 4-(Cytidine 5'-diphospho)-2-C-methyl-D-erythritol + ATP <=> 2-Phospho-4-(cytidine 5'-diphospho)-2-C-methyl-D-erythritol + ADP (R05634, EC 2.7.1.148). Catalysed by 4-diphosphocytidyl-2-C-methyl-D-erythritol kinase: PQ457_08720.
Step 5: 2-Phospho-4-(cytidine 5'-diphospho)-2-C-methyl-D-erythritol <=> 2-C-Methyl-D-erythritol 2,4-cyclodiphosphate. 2-Phospho-4-(cytidine 5'-diphospho)-2-C-methyl-D-erythritol <=> 2-C-Methyl-D-erythritol 2,4-cyclodiphosphate + CMP (R05637, EC 4.6.1.12). Catalysed by 2-C-methyl-D-erythritol 4-phosphate cytidylyltransferase / 2-C-methyl-D-erythritol 2,4-cyclodiphosphate synthase: PQ457_07600.
Step 6: 2-C-Methyl-D-erythritol 2,4-cyclodiphosphate <=> 1-Hydroxy-2-methyl-2-butenyl 4-diphosphate. 2-C-Methyl-D-erythritol 2,4-cyclodiphosphate + 2 Reduced ferredoxin <=> 1-Hydroxy-2-methyl-2-butenyl 4-diphosphate + H2O + 2 Oxidized ferredoxin (R08689, EC 1.17.7.1). Catalysed by (E)-4-hydroxy-3-methylbut-2-enyl-diphosphate synthase: ispG (PQ457_00960). Alternatively: 1-Hydroxy-2-methyl-2-butenyl 4-diphosphate + H2O + Oxidized flavodoxin <=> 2-C-Methyl-D-erythritol 2,4-cyclodiphosphate + Reduced flavodoxin (R10859, EC 1.17.7.3). Catalysed by (E)-4-hydroxy-3-methylbut-2-enyl-diphosphate synthase: ispG.
Step 7: 1-Hydroxy-2-methyl-2-butenyl 4-diphosphate <=> Isopentenyl diphosphate. 1-Hydroxy-2-methyl-2-butenyl 4-diphosphate + 2 Reduced ferredoxin + 2 H+ <=> Isopentenyl diphosphate + 2 Oxidized ferredoxin + H2O (R05884, EC 1.17.7.4). Catalysed by 4-hydroxy-3-methylbut-2-en-1-yl diphosphate reductase: ispH (PQ457_02660), ispH (PQ457_14455).
Step 8: Isopentenyl diphosphate <=> Dimethylallyl diphosphate. Reaction R01123.

## Benzoate degradation, benzoate => catechol / methylbenzoate => methylcatechol (module M00551, partly present)
Step 1: Benzoate <=> (1R,6S)-1,6-Dihydroxycyclohexa-2,4-diene-1-carboxylate. Benzoate + NADH + H+ + Oxygen <=> (1R,6S)-1,6-Dihydroxycyclohexa-2,4-diene-1-carboxylate + NAD+ (R05621, EC 1.14.12.10). Catalysed by benzoate/toluate 1,2-dioxygenase subunit alpha: PQ457_18330, PQ457_19790; benzoate/toluate 1,2-dioxygenase subunit beta: benB (PQ457_18335), PQ457_19795.
Step 2: (1R,6S)-1,6-Dihydroxycyclohexa-2,4-diene-1-carboxylate <=> Catechol. (1R,6S)-1,6-Dihydroxycyclohexa-2,4-diene-1-carboxylate + NAD+ <=> Catechol + NADH + CO2 + H+ (R00813, EC 1.3.1.25). Catalysed by dihydroxycyclohexadiene carboxylate dehydrogenase: benD (PQ457_18340).
Step 3: New starting compound: Toluate <=> cis-1,2-Dihydroxy-4-methylcyclohexa-3,5-diene-1-carboxylate. Toluate + Oxygen + NADH + H+ <=> cis-1,2-Dihydroxy-4-methylcyclohexa-3,5-diene-1-carboxylate + NAD+ (R05290, EC 1.14.12.-). Catalysed by benzoate/toluate 1,2-dioxygenase subunit alpha: PQ457_18330, PQ457_19790; benzoate/toluate 1,2-dioxygenase subunit beta: benB, PQ457_19795.
Step 4: cis-1,2-Dihydroxy-4-methylcyclohexa-3,5-diene-1-carboxylate <=> 4-Methylcatechol. cis-1,2-Dihydroxy-4-methylcyclohexa-3,5-diene-1-carboxylate + NAD+ <=> 4-Methylcatechol + CO2 + NADH + H+ (R05292, EC 1.3.1.67). Catalysed by dihydroxycyclohexadiene carboxylate dehydrogenase: benD.
Step 5: New starting compound: o-Toluate <=> 1,2-Dihydroxy-6-methylcyclohexa-3,5-dienecarboxylate. o-Toluate + Oxygen + NADH + H+ <=> 1,2-Dihydroxy-6-methylcyclohexa-3,5-dienecarboxylate + NAD+ (R05428, EC 1.14.12.-). Catalysed by benzoate/toluate 1,2-dioxygenase subunit alpha: PQ457_18330, PQ457_19790; benzoate/toluate 1,2-dioxygenase subunit beta: benB, PQ457_19795.
Step 6: 1,2-Dihydroxy-6-methylcyclohexa-3,5-dienecarboxylate <=> 2,3-Dihydroxytoluene. 1,2-Dihydroxy-6-methylcyclohexa-3,5-dienecarboxylate + NAD+ <=> 2,3-Dihydroxytoluene + NADH + CO2 + H+ (R05314, EC 1.3.1.68). Catalysed by dihydroxycyclohexadiene carboxylate dehydrogenase: benD.
Step 7: New starting compound: m-Methylbenzoate <=> 1,6-Dihydroxy-5-methylcyclohexa-2,4-dienecarboxylate. m-Methylbenzoate + NADH + Oxygen + H+ <=> 1,6-Dihydroxy-5-methylcyclohexa-2,4-dienecarboxylate + NAD+ (R05665, EC 1.14.12.-). Catalysed by benzoate/toluate 1,2-dioxygenase subunit alpha: PQ457_18330, PQ457_19790; benzoate/toluate 1,2-dioxygenase subunit beta: benB, PQ457_19795.
Step 8: 1,6-Dihydroxy-5-methylcyclohexa-2,4-dienecarboxylate <=> 2,3-Dihydroxytoluene. 1,6-Dihydroxy-5-methylcyclohexa-2,4-dienecarboxylate + NAD+ <=> 2,3-Dihydroxytoluene + CO2 + NADH + H+ (R05309, EC 1.3.1.-). Catalysed by dihydroxycyclohexadiene carboxylate dehydrogenase: benD.

## Pimeloyl-ACP biosynthesis, BioC-BioH pathway, malonyl-ACP => pimeloyl-ACP (module M00572, partly present)
Step 1: Malonyl-[acyl-carrier protein] <=> Malonyl-[acp] methyl ester. Reaction R09543.
Step 2: Malonyl-[acp] methyl ester <=> 3-Ketoglutaryl-[acp] methyl ester. Malonyl-[acp] methyl ester + Malonyl-[acyl-carrier protein] <=> 3-Ketoglutaryl-[acp] methyl ester + CO2 + Acyl-carrier protein (R10115, EC 2.3.1.179). Catalysed by 3-oxoacyl-[acyl-carrier-protein] synthase II: fabF.
Step 3: 3-Ketoglutaryl-[acp] methyl ester <=> 3-Hydroxyglutaryl-[acp] methyl ester. 3-Ketoglutaryl-[acp] methyl ester + NADPH + H+ <=> 3-Hydroxyglutaryl-[acp] methyl ester + NADP+ (R10116, EC 1.1.1.100). Catalysed by 3-oxoacyl-[acyl-carrier protein] reductase: PQ457_04810, fabG.
Step 4: 3-Hydroxyglutaryl-[acp] methyl ester <=> Enoylglutaryl-[acp] methyl ester. 3-Hydroxyglutaryl-[acp] methyl ester <=> Enoylglutaryl-[acp] methyl ester + H2O (R10117, EC 4.2.1.59). Catalysed by 3-hydroxyacyl-[acyl-carrier-protein] dehydratase: fabZ.
Step 5: Enoylglutaryl-[acp] methyl ester <=> Glutaryl-[acp] methyl ester. Enoylglutaryl-[acp] methyl ester + NADPH + H+ <=> Glutaryl-[acp] methyl ester + NADP+ (R10118, EC 1.3.1.10). Catalysed by enoyl-[acyl-carrier protein] reductase I: fabI.
Step 6: Glutaryl-[acp] methyl ester <=> 3-Ketopimeloyl-[acp] methyl ester. Glutaryl-[acp] methyl ester + Malonyl-[acyl-carrier protein] <=> 3-Ketopimeloyl-[acp] methyl ester + CO2 + Acyl-carrier protein (R10119, EC 2.3.1.179). Catalysed by 3-oxoacyl-[acyl-carrier-protein] synthase II: fabF.
Step 7: 3-Ketopimeloyl-[acp] methyl ester <=> 3-Hydroxypimeloyl-[acp] methyl ester. 3-Ketopimeloyl-[acp] methyl ester + NADPH + H+ <=> 3-Hydroxypimeloyl-[acp] methyl ester + NADP+ (R10120, EC 1.1.1.100). Catalysed by 3-oxoacyl-[acyl-carrier protein] reductase: PQ457_04810, fabG.
Step 8: 3-Hydroxypimeloyl-[acp] methyl ester <=> Enoylpimeloyl-[acp] methyl ester. 3-Hydroxypimeloyl-[acp] methyl ester <=> Enoylpimeloyl-[acp] methyl ester + H2O (R10121, EC 4.2.1.59). Catalysed by 3-hydroxyacyl-[acyl-carrier-protein] dehydratase: fabZ.
Step 9: Enoylpimeloyl-[acp] methyl ester <=> Pimeloyl-[acyl-carrier protein] methyl ester. Enoylpimeloyl-[acp] methyl ester + NADPH + H+ <=> Pimeloyl-[acyl-carrier protein] methyl ester + NADP+ (R10122, EC 1.3.1.10). Catalysed by enoyl-[acyl-carrier protein] reductase I: fabI.
Step 10: Pimeloyl-[acyl-carrier protein] methyl ester <=> Pimeloyl-[acyl-carrier protein]. Reaction R09725.

## Heme biosynthesis, plants and bacteria, glutamate => heme (module M00121, partly present)
Step 1: L-Glutamate <=> L-Glutamyl-tRNA(Glu). tRNA(Glu) + L-Glutamate + ATP <=> L-Glutamyl-tRNA(Glu) + Diphosphate + AMP (R05578, EC 6.1.1.17). Catalysed by glutamyl-tRNA synthetase: gltX (PQ457_00690), gltX (PQ457_04410).
Step 2: L-Glutamyl-tRNA(Glu) <=> (S)-4-Amino-5-oxopentanoate. Reaction R04109.
Step 3: (S)-4-Amino-5-oxopentanoate <=> 5-Aminolevulinate. Reaction R02272.
Step 4: 5-Aminolevulinate <=> Porphobilinogen. 2 5-Aminolevulinate <=> Porphobilinogen + 2 H2O (R00036, EC 4.2.1.24). Catalysed by porphobilinogen synthase: hemB (PQ457_00140).
Step 5: Porphobilinogen <=> Hydroxymethylbilane. 4 Porphobilinogen + H2O <=> Hydroxymethylbilane + 4 Ammonia (R00084, EC 2.5.1.61). Catalysed by hydroxymethylbilane synthase: hemC (PQ457_13160).
Step 6: Hydroxymethylbilane <=> Uroporphyrinogen III. Reaction R03165.
Step 7: Uroporphyrinogen III <=> Coproporphyrinogen III. Uroporphyrinogen III <=> Coproporphyrinogen III + 4 CO2 (R03197, EC 4.1.1.37). Catalysed by uroporphyrinogen decarboxylase: hemE (PQ457_00015).
Step 8: Coproporphyrinogen III <=> Protoporphyrinogen IX. Coproporphyrinogen III + Oxygen <=> Protoporphyrinogen IX + 2 CO2 + 2 H2O (R03220, EC 1.3.3.3). Catalysed by coproporphyrinogen III oxidase: hemF (PQ457_03325). Alternatively: Coproporphyrinogen III + 2 S-Adenosyl-L-methionine <=> Protoporphyrinogen IX + 2 CO2 + 2 L-Methionine + 2 5'-Deoxyadenosine (R06895, EC 1.3.98.3). Catalysed by oxygen-independent coproporphyrinogen III oxidase: PQ457_13190.
Step 9: Protoporphyrinogen IX <=> Protoporphyrin. Reaction R03222 or R09489 or R12605.
Step 10: Protoporphyrin <=> Heme. Protoporphyrin + Fe2+ <=> Heme + 2 H+ (R00310, EC 4.98.1.1). Catalysed by protoporphyrin/coproporphyrin ferrochelatase: hemH (PQ457_02930).

## De novo pyrimidine biosynthesis, glutamine (+ PRPP) => UMP (module M00051, partly present)
Step 1: L-Glutamine <=> Carbamoyl phosphate. 2 ATP + L-Glutamine + HCO3- + H2O <=> 2 ADP + Orthophosphate + L-Glutamate + Carbamoyl phosphate (R00575, EC 6.3.5.5). Catalysed by carbamoyl-phosphate synthase large subunit: carB (PQ457_05410); carbamoyl-phosphate synthase small subunit: carA (PQ457_05405).
Step 2: Carbamoyl phosphate <=> N-Carbamoyl-L-aspartate. Carbamoyl phosphate + L-Aspartate <=> Orthophosphate + N-Carbamoyl-L-aspartate (R01397, EC 2.1.3.2). Catalysed by aspartate carbamoyltransferase catalytic subunit: PQ457_11415.
Step 3: N-Carbamoyl-L-aspartate <=> (S)-Dihydroorotate. (S)-Dihydroorotate + H2O <=> N-Carbamoyl-L-aspartate (R01993, EC 3.5.2.3). Catalysed by dihydroorotase: PQ457_02230.
